One subsystem of Path2Models BMID000000141547, a genome-scale metabolic model of Bacillus subtilis subsp. subtilis str. RO-NN-1: 81 reactions and 65 genes.
The model assigns no subsystems; reactions are grouped by the KEGG pathway of their KEGG reaction, so a group may be only a fragment of its pathway. Arrows are two-way because the pipeline did not curate directions.

1. ATP:pyruvate 2-O-phosphotransferase, EC 2.7.1.40
   pyruvate + ATP ⇌ H(+) + ADP + phosphoenolpyruvate  (intracellular)
   Genes: I33_2976 or I33_2333 or I33_2112 or I33_3647
   KEGG R00200

2. GTP:pyruvate 2-O-phosphotransferase, EC 2.7.1.40
   H(+) + pyruvate + GTP ⇌ H(+) + GDP(2-) + phosphoenolpyruvate  (intracellular)
   Genes: I33_2976 or I33_2333
   KEGG R00430

3. 2'-Deoxyguanosine 5'-diphosphate:oxidized-thioredoxin 2'-oxidoreductase, EC 1.17.4.1
   thioredoxin + GDP(2-) ⇌ thioredoxin disulfide + H2O + dGDP  (intracellular)
   Genes: I33_1929 or I33_1930
   KEGG R02019

4. ATP:dGMP phosphotransferase, EC 2.7.4.12, 2.7.4.8
   dGDP + ADP ⇌ ATP + dGMP(2-)  (intracellular)
   Genes: I33_1755
   KEGG R02090

5. ATP:deoxyguanosine 5'-phosphotransferase, EC 2.7.1.113, 2.7.1.74
   H(+) + dGMP(2-) + ADP ⇌ ATP + 2'-deoxyguanosine  (intracellular)
   Genes: I33_0021 or I33_0020
   KEGG R01967

6. Deoxyguanosine:orthophosphate ribosyltransferase, EC 2.4.2.1, 2.4.2.4
   guanine + 2-deoxy-alpha-D-ribose 1-phosphate(2-) ⇌ 2'-deoxyguanosine + phosphate  (intracellular)
   Genes: I33_2203
   KEGG R01969

7. 2'-Deoxyguanosine 5'-monophosphate phosphohydrolase, EC 3.1.3.2, 3.1.3.31, 3.1.3.5, 3.1.3.6, 3.6.1.11
   H2O + dGMP(2-) ⇌ 2'-deoxyguanosine + phosphate  (intracellular)
   Genes: I33_0020
   KEGG R01968

8. 2'-Deoxyguanosine 5'-triphosphate diphosphohydrolase, EC 3.5.4.25, 3.6.1.-, 3.6.1.19, 3.6.1.23, 3.6.1.55, 3.6.1.56
   H2O + dGTP(3-) ⇌ H(+) + diphosphate(3-) + dGMP(2-)  (intracellular)
   Genes: I33_2889
   KEGG R01855

9. 5-phosphoribosylamine:diphosphate phospho-alpha-D-ribosyltransferase (glutamate-amidating), EC 2.4.2.14
   H2O + L-glutamine zwitterion + 5-phosphoribosyl diphosphate ⇌ diphosphate(3-) + 5-phosphonato-D-ribosylaminium(1-) + L-glutamate  (intracellular)
   Genes: I33_0736
   KEGG R01072

10. Xanthosine-5'-phosphate:L-glutamine amido-ligase (AMP-forming), EC 6.3.4.1, 6.3.5.2
   H2O + 5'-xanthylate(2-) + ATP + L-glutamine zwitterion ⇌ 2 H(+) + diphosphate(3-) + GMP(3-) + AMP + L-glutamate  (intracellular)
   Genes: I33_0720
   KEGG R01231

11. 5'-Phosphoribosylformylglycinamide:L-glutamine amido-ligase (ADP-forming), EC 6.3.5.3
   H2O + ATP + L-glutamine zwitterion + N(2)-formyl-N(1)-(5-phospho-D-ribosyl)glycinamide(2-) ⇌ H(+) + 2-(Formamido)-N1-(5-prime-phosphoribosyl)acetamidine + ADP + L-glutamate + phosphate  (intracellular)
   Genes: I33_0733 or I33_0734 or I33_0735
   KEGG R04463

12. 2-(Formamido)-N1-(5-phosphoribosyl)acetamidine cyclo-ligase (ADP-forming), EC 6.3.3.1
   H(+) + ATP + 2-(Formamido)-N1-(5-prime-phosphoribosyl)acetamidine ⇌ H(+) + 5-amino-1-(5-phosphonato-D-ribosyl)imidazol-3-ium + ADP + phosphate  (intracellular)
   Genes: I33_0737
   KEGG R04208

13. 5-amino-1-(5-phospho-D-ribosyl)imidazole:carbon-dioxide ligase (ADP-forming), EC 6.3.4.18
   2 H(+) + 5-carboxylatoamino-1-(5-O-phosphonato-D-ribosyl)imidazole(3-) + ADP + phosphate ⇌ ATP + 5-amino-1-(5-phosphonato-D-ribosyl)imidazol-3-ium + bicarbonate  (intracellular)
   Genes: I33_0730
   KEGG R07404

14. inosine-5'-phosphate:NADP+ oxidoreductase (aminating), EC 1.6.6.8, 1.7.1.7
   2 H(+) + GMP(3-) + NADPH ⇌ IMP(2-) + NH4(+) + NADP(+)  (intracellular)
   Genes: I33_3306
   KEGG R01134

15. IMP:L-aspartate ligase (GDP-forming), EC 6.3.4.4
   H(+) + IMP(2-) + L-aspartate(1-) + GTP ⇌ 2 H(+) + GDP(2-) + N(6)-(1,2-dicarboxylatoethyl)-AMP(4-) + phosphate  (intracellular)
   Genes: I33_4216
   KEGG R01135

16. N6-(1,2-dicarboxyethyl)AMP AMP-lyase (fumarate-forming), EC 4.3.2.2
   AMP + fumarate(2-) ⇌ N(6)-(1,2-dicarboxylatoethyl)-AMP(4-)  (intracellular)
   Genes: I33_0731
   KEGG R01083

17. ATP:GMP phosphotransferase, EC 2.7.4.8
   H(+) + GMP(3-) + ATP ⇌ GDP(2-) + ADP  (intracellular)
   Genes: I33_1755
   KEGG R00332

18. polyribonucleotide:phosphate guanylyltransferase, EC 2.7.7.8
   A 3'-phosphopolynucleotide + phosphate ⇌ GDP(2-) + A 3'-phosphopolynucleotide  (intracellular)
   Genes: I33_1855
   KEGG R00439

19. polyribonucleotide:phosphate adenylyltransferase, EC 2.7.7.8
   A 3'-phosphopolynucleotide + phosphate ⇌ A 3'-phosphopolynucleotide + ADP  (intracellular)
   Genes: I33_1855
   KEGG R00437

20. ATP:polynucleotide adenylyltransferase, EC 2.7.7.19, 2.7.7.48, 2.7.7.6
   ATP + A 3'-phosphopolynucleotide ⇌ diphosphate(3-) + A 3'-phosphopolynucleotide  (intracellular)
   Genes: I33_0137 or I33_0138 or I33_0171 or I33_1756 or I33_3861
   KEGG R00435

21. GTP:RNA guanylyltransferase (DNA-directed), EC 2.7.7.48, 2.7.7.6
   A 3'-phosphopolynucleotide + GTP ⇌ diphosphate(3-) + A 3'-phosphopolynucleotide  (intracellular)
   Genes: I33_0137 or I33_0138 or I33_0171 or I33_1756 or I33_3861
   KEGG R00441

22. Deoxyadenosine 5'-triphosphate:DNA deoxynucleotidyltransferase (DNA-directed), EC 2.7.7.7
   diphosphate(3-) + DNA ⇌ dATP + DNA  (intracellular)
   Genes: I33_0002 or I33_0025 or I33_0042 or I33_1845 or I33_2640 or I33_2966 or I33_2982
   KEGG R00375

23. ATP:dADP phosphotransferase, EC 2.7.4.6
   ATP + dADP ⇌ dATP + ADP  (intracellular)
   Genes: I33_2333 or I33_2976
   KEGG R01137

24. dATP:pyruvate 2-O-phosphotransferase, EC 2.7.1.40
   pyruvate + dATP ⇌ H(+) + dADP + phosphoenolpyruvate  (intracellular)
   Genes: I33_2976 or I33_2333
   KEGG R01138

25. 2'-Deoxyadenosine 5'-diphosphate:oxidized-thioredoxin 2'-oxidoreductase, EC 1.17.4.1
   thioredoxin + ADP ⇌ thioredoxin disulfide + H2O + dADP  (intracellular)
   Genes: I33_1929 or I33_1930
   KEGG R02017

26. ATP:dAMP phosphotransferase, EC 2.7.4.11, 2.7.4.3
   dADP + ADP ⇌ ATP + dAMP  (intracellular)
   Genes: I33_0165
   KEGG R01547

27. ATP:deoxyadenosine 5'-phosphotransferase, EC 2.7.1.74, 2.7.1.76
   H(+) + dAMP + ADP ⇌ ATP + 2'-deoxyadenosine  (intracellular)
   Genes: I33_0020
   KEGG R02089

28. Deoxyadenosine:orthophosphate ribosyltransferase, EC 2.4.2.1, 2.4.2.4
   adenine + 2-deoxy-alpha-D-ribose 1-phosphate(2-) ⇌ 2'-deoxyadenosine + phosphate  (intracellular)
   Genes: I33_2203
   KEGG R02557

29. 2'-Deoxyadenosine 5'-monophosphate phosphohydrolase, EC 3.1.3.5
   H2O + dAMP ⇌ 2'-deoxyadenosine + phosphate  (intracellular)
   Genes: I33_0020
   KEGG R02088

30. dGTP:pyruvate 2-O-phosphotransferase, EC 2.7.1.40
   pyruvate + dGTP(3-) ⇌ H(+) + dGDP + phosphoenolpyruvate  (intracellular)
   Genes: I33_2976 or I33_2333
   KEGG R01858

31. ATP:dGDP phosphotransferase, EC 2.7.4.6
   H(+) + ATP + dGDP ⇌ dGTP(3-) + ADP  (intracellular)
   Genes: I33_2333 or I33_2976
   KEGG R01857

32. Deoxyguanosine 5'-triphosphate:DNA deoxynucleotidyltransferase (DNA-directed), EC 2.7.7.7
   diphosphate(3-) + DNA ⇌ dGTP(3-) + DNA  (intracellular)
   Genes: I33_0002 or I33_0025 or I33_0042 or I33_1845 or I33_2640 or I33_2966 or I33_2982
   KEGG R00376

33. AMP:diphosphate phospho-D-ribosyltransferase, EC 2.4.2.7, 2.4.2.8
   adenine + 5-phosphoribosyl diphosphate ⇌ diphosphate(3-) + AMP  (intracellular)
   Genes: I33_2807
   KEGG R00190

34. Xanthosine-5'-phosphate:ammonia ligase (AMP-forming), EC 6.3.4.1, 6.3.5.2
   2 H(+) + diphosphate(3-) + GMP(3-) + AMP ⇌ NH4(+) + 5'-xanthylate(2-) + ATP  (intracellular)
   Genes: I33_0720
   KEGG R01230

35. allantoate amidinohydrolase (decarboxylating), EC 3.5.3.9
   2 H(+) + H2O + allantoate ⇌ CO(2) + NH4(+) + (S)-2-ureidoglycine  (intracellular)
   Genes: I33_3356
   KEGG R02423

36. Urea amidohydrolase, EC 3.5.1.5
   2 H(+) + urea + H2O ⇌ CO(2) + 2 NH4(+)  (intracellular)
   Genes: I33_3800 or I33_3801 or I33_3802
   KEGG R00131

37. 2-oxo-4-hydroxy-4-carboxy-5-ureidoimidazoline decarboxylase, EC 4.1.1.-, 4.1.1.n1
   H(+) + 5-hydroxy-2-oxo-4-ureido-2,5-dihydro-1H-imidazole-5-carboxylate ⇌ CO(2) + Allantoin  (intracellular)
   Genes: I33_3345
   KEGG R06604, R06605

38. Allantoin amidohydrolase, EC 3.5.2.5
   H2O + Allantoin ⇌ H(+) + allantoate  (intracellular)
   Genes: I33_3341
   KEGG R02424, R02425

39. Adenine aminohydrolase, EC 3.5.4.2
   H(+) + adenine + H2O ⇌ NH4(+) + hypoxanthine  (intracellular)
   Genes: I33_0744 or I33_1630
   KEGG R01244

40. Deoxyinosine:orthophosphate ribosyltransferase, EC 2.4.2.1, 2.4.2.4
   hypoxanthine + 2-deoxy-alpha-D-ribose 1-phosphate(2-) ⇌ phosphate + 2'-deoxyinosine  (intracellular)
   Genes: I33_2203
   KEGG R02748

41. IMP:diphosphate phospho-D-ribosyltransferase, EC 2.4.2.8
   hypoxanthine + 5-phosphoribosyl diphosphate ⇌ diphosphate(3-) + IMP(2-)  (intracellular)
   Genes: I33_0082
   KEGG R01132

42. IMP:NAD+ oxidoreductase, EC 1.1.1.205
   H(+) + NADH(2-) + 5'-xanthylate(2-) ⇌ IMP(2-) + H2O + NAD(+)  (intracellular)
   Genes: I33_0014
   KEGG R01130

43. Inosine 5'-triphosphate pyrophosphohydrolase, EC 3.6.1.-, 3.6.1.19, 3.6.1.8
   H2O + ITP(3-) ⇌ H(+) + diphosphate(3-) + IMP(2-)  (intracellular)
   Genes: I33_2889
   KEGG R00720

44. IMP 1,2-hydrolase (decyclizing), EC 2.1.2.3, 3.5.4.10
   IMP(2-) + H2O ⇌ 5-formamido-1-(5-phospho-D-ribosyl)imidazole-4-carboxamide(2-)  (intracellular)
   Genes: I33_0739
   KEGG R01127

45. 10-Formyltetrahydrofolate:5'-phosphoribosyl-5-amino-4-imidazolecarboxamide formyltransferase, EC 2.1.2.3
   10-formyltetrahydrofolate(2-) + 5-amino-1-(5-phospho-D-ribosyl)imidazole-4-carboxamide(2-) ⇌ 5-formamido-1-(5-phospho-D-ribosyl)imidazole-4-carboxamide(2-) + (6S)-5,6,7,8-tetrahydrofolate  (intracellular)
   Genes: I33_0739 or I33_0262 or I33_0738
   KEGG R04560

46. 5-formaminoimidazole-4-carboxamide-1-beta-D-ribofuranosyl 5'-monophosphate synthetase, EC 6.3.4.-
   ATP + 5-amino-1-(5-phospho-D-ribosyl)imidazole-4-carboxamide(2-) + formate ⇌ 5-formamido-1-(5-phospho-D-ribosyl)imidazole-4-carboxamide(2-) + ADP + phosphate  (intracellular)
   Genes: I33_0739
   KEGG R06975

47. 10-Formyltetrahydrofolate:5'-phosphoribosylglycinamide formyltransferase, EC 2.1.2.2
   H(+) + N(2)-formyl-N(1)-(5-phospho-D-ribosyl)glycinamide(2-) + (6S)-5,6,7,8-tetrahydrofolate ⇌ 10-formyltetrahydrofolate(2-) + N(1)-(5-phospho-D-ribosyl)glycinamide(1-)  (intracellular)
   Genes: I33_0262 or I33_0738 or I33_0739
   KEGG R04325

48. 5-Phospho-D-ribosylamine:glycine ligase (ADP-forming), EC 6.3.4.13
   H(+) + N(1)-(5-phospho-D-ribosyl)glycinamide(1-) + ADP + phosphate ⇌ glycine + ATP + 5-phosphonato-D-ribosylaminium(1-)  (intracellular)
   Genes: I33_0740
   KEGG R04144

49. 5'-Inosinate phosphoribohydrolase, EC 3.2.2.12
   hypoxanthine + D-ribose 5-phosphate ⇌ IMP(2-) + H2O  (intracellular)
   Genes: I33_0082
   KEGG R01128

50. XMP:pyrophosphate phosphoribosyltransferase, EC 2.4.2.22, 2.4.2.8
   9H-xanthine + 5-phosphoribosyl diphosphate ⇌ diphosphate(3-) + 5'-xanthylate(2-)  (intracellular)
   Genes: I33_0082 or I33_2267
   KEGG R02142

51. GMP:diphosphate 5-phospho-alpha-D-ribosyltransferase, EC 2.4.2.22, 2.4.2.7, 2.4.2.8
   guanine + 5-phosphoribosyl diphosphate ⇌ diphosphate(3-) + GMP(3-)  (intracellular)
   Genes: I33_0082 or I33_2267 or I33_2807
   KEGG R01229

52. GTP diphosphohydrolase (diphosphate-forming), EC 3.5.4.25, 3.6.1.19, 3.6.1.55, 3.6.1.8, 3.6.1.9
   H2O + GTP ⇌ H(+) + diphosphate(3-) + GMP(3-)  (intracellular)
   Genes: I33_2889
   KEGG R00426

53. ATP:sulfate adenylyltransferase, EC 2.7.7.4
   H(+) + ATP + sulfate ⇌ diphosphate(3-) + adenosine 5'-phosphosulfate  (intracellular)
   Genes: I33_1227 or I33_1746
   KEGG R00529

54. ATP:adenylylsulfate 3'-phosphotransferase, EC 2.7.1.25
   H(+) + 3'-phosphoadenosine-5'-phosphosulfate + ADP ⇌ adenosine 5'-phosphosulfate + ATP  (intracellular)
   Genes: I33_1226 or I33_1747
   KEGG R00509

55. XTP pyrophosphohydrolase, EC 3.6.1.-, 3.6.1.19
   H(+) + diphosphate(3-) + 5'-xanthylate(2-) ⇌ XTP(3-) + H2O  (intracellular)
   Genes: I33_2889
   KEGG R02720

56. 2'-Deoxyinosine-5'-triphosphate pyrophosphohydrolase, EC 3.6.1.-, 3.6.1.19
   dITP + H2O ⇌ H(+) + diphosphate(3-) + dIMP  (intracellular)
   Genes: I33_2889
   KEGG R03531

57. 1-(5'-Phosphoribosyl)-5-amino-4-imidazolecarboxamide:pyrophosphate phosphoribosyltransferase, EC 2.4.2.7
   5-phosphoribosyl diphosphate + 5-amino-4-imidazolecarboxyamide ⇌ diphosphate(3-) + 5-amino-1-(5-phospho-D-ribosyl)imidazole-4-carboxamide(2-)  (intracellular)
   Genes: I33_2807
   KEGG R04378

58. 1-(5'-Phosphoribosyl)-5-amino-4-(N-succinocarboxamide)-imidazole AMP-lyase, EC 4.3.2.2
   (2S)-2-[5-amino-1-(5-O-phosphonato-beta-D-ribosyl)imidazole-4-carboxamido]succinate ⇌ 5-amino-1-(5-phospho-D-ribosyl)imidazole-4-carboxamide(2-) + fumarate(2-)  (intracellular)
   Genes: I33_0731
   KEGG R04559

59. urate,NADH:oxygen oxidoreductase (5-hydroxyisourate forming), EC 1.14.13.113
   H(+) + NADH(2-) + dioxygen + 7,9-dihydro-1H-purine-2,6,8(3H)-trione ⇌ 5-hydroxyisouric acid + H2O + NAD(+)  (intracellular)
   Genes: I33_3345
   KEGG R09514

60. Urate:oxygen oxidoreductase, EC 1.7.3.3
   H2O + dioxygen + 7,9-dihydro-1H-purine-2,6,8(3H)-trione ⇌ 5-hydroxyisouric acid + hydrogen peroxide  (intracellular)
   Genes: I33_3345
   KEGG R02106

61. 5-hydroxyisourate amidohydrolase, EC 3.5.2.17
   H(+) + 5-hydroxy-2-oxo-4-ureido-2,5-dihydro-1H-imidazole-5-carboxylate ⇌ 5-hydroxyisouric acid + H2O  (intracellular)
   Genes: I33_3346
   KEGG R06601

62. inosine:phosphate alpha-D-ribosyltransferase, EC 2.4.2.1, 2.4.2.15, 2.4.2.44
   hypoxanthine + alpha-D-ribose 1-phosphate(2-) ⇌ inosine + phosphate  (intracellular)
   Genes: I33_2203
   KEGG R01863

63. ATP:GDP phosphotransferase, EC 2.7.4.6, 2.7.4.8
   H(+) + GTP + ADP ⇌ ATP + GDP(2-)  (intracellular)
   Genes: I33_2333 or I33_2976
   KEGG R00330

64. ATP:D-ribose-5-phosphate diphosphotransferase, EC 2.7.6.1
   H(+) + AMP + 5-phosphoribosyl diphosphate ⇌ ATP + D-ribose 5-phosphate  (intracellular)
   Genes: I33_0063
   KEGG R01049

65. D-Ribose 1,5-phosphomutase, EC 5.4.2.2, 5.4.2.7
   alpha-D-ribose 1-phosphate(2-) ⇌ D-ribose 5-phosphate  (intracellular)
   Genes: I33_2421 or I33_1058
   KEGG R01057

66. ADP-ribose ribophosphohydrolase, EC 3.6.1.-, 3.6.1.13, 3.6.1.21, 3.6.1.53
   H2O + ADP-D-ribose ⇌ 2 H(+) + AMP + D-ribose 5-phosphate  (intracellular)
   Genes: I33_2434
   KEGG R01054

67. 1-(5-Phosphoribosyl)-5-amino-4-carboxyimidazole:L-aspartate ligase (ADP-forming), EC 6.3.2.6
   H(+) + (2S)-2-[5-amino-1-(5-O-phosphonato-beta-D-ribosyl)imidazole-4-carboxamido]succinate + ADP + phosphate ⇌ ATP + L-aspartate(1-) + 5-amino-1-(5-phosphonato-D-ribosyl)imidazole-4-carboxylate  (intracellular)
   Genes: I33_0732
   KEGG R04591

68. 5-carboxyamino-1-(5-phospho-D-ribosyl)imidazole carboxymutase, EC 5.4.99.18
   5-amino-1-(5-phosphonato-D-ribosyl)imidazole-4-carboxylate ⇌ 5-carboxylatoamino-1-(5-O-phosphonato-D-ribosyl)imidazole(3-)  (intracellular)
   Genes: I33_0729
   KEGG R07405

69. ATP:ADP phosphatransferase, EC 2.4.2.12, 2.7.4.6, 3.6.4.10
   ATP + ADP ⇌ ATP + ADP  (intracellular)
   Genes: I33_2333 or I33_2976
   KEGG R00124

70. ATP:AMP phosphotransferase, EC 2.7.4.3
   AMP + ATP ⇌ 2 ADP  (intracellular)
   Genes: I33_0165
   KEGG R00127

71. ATP:IDP phosphotransferase, EC 2.7.4.6
   H(+) + ATP + IDP ⇌ ITP(3-) + ADP  (intracellular)
   Genes: I33_2333
   KEGG R00722

72. ATP:GTP 3'-diphosphotransferase, EC 2.7.6.5
   H(+) + AMP + guanosine 3'-diphosphate 5'-triphosphate ⇌ ATP + GTP  (intracellular)
   Genes: I33_1294 or I33_2806
   KEGG R00429

73. 2',3'-Cyclic GMP 3'-nucleotidohydrolase, EC 3.1.4.16
   H2O + 2',3'-cyclic GMP ⇌ H(+) + 3'-GMP  (intracellular)
   Genes: I33_0880
   KEGG R05135

74. 2',3'-Cyclic AMP 3'-nucleotidohydrolase, EC 3.1.4.16
   H2O + 2',3'-cyclic AMP ⇌ H(+) + 3'-AMP  (intracellular)
   Genes: I33_0880
   KEGG R03537

75. ATP:dIDP phosphotransferase, EC 2.7.4.6
   dIDP + ATP ⇌ dITP + ADP  (intracellular)
   Genes: I33_2333
   KEGG R03530

76. ATP:adenosine 5'-phosphotransferase, EC 2.7.1.20, 2.7.1.74
   H(+) + AMP + ADP ⇌ adenosine + ATP  (intracellular)
   Genes: I33_0020
   KEGG R00185

77. Adenosine:phosphate alpha-D-ribosyltransferase, EC 2.4.2.1, 2.4.2.28
   adenosine + phosphate ⇌ adenine + alpha-D-ribose 1-phosphate(2-)  (intracellular)
   Genes: I33_2203
   KEGG R01561

78. Adenosine ribohydrolase, EC 3.2.2.1, 3.2.2.7, 3.2.2.8
   H2O + adenosine ⇌ adenine + beta-D-ribose  (intracellular)
   Genes: I33_2203
   KEGG R01245

79. Xanthosine:orthophosphate ribosyltransferase, EC 2.4.2.-, 2.4.2.1
   9H-xanthine + alpha-D-ribose 1-phosphate(2-) ⇌ xanthosine + phosphate  (intracellular)
   Genes: I33_2203
   KEGG R02297

80. guanosine:phosphate alpha-D-ribosyltransferase, EC 2.4.2.1, 2.4.2.15
   guanine + alpha-D-ribose 1-phosphate(2-) ⇌ guanosine + phosphate  (intracellular)
   Genes: I33_2203
   KEGG R02147

81. Adenosine 5'-monophosphate phosphohydrolase, EC 3.1.3.1, 3.1.3.2, 3.1.3.31, 3.1.3.5, 3.1.3.6, 3.6.1.11, 3.6.1.5, 3.6.1.9
   adenosine + phosphate ⇌ AMP + H2O  (intracellular)
   Genes: I33_0020
   KEGG R00183

Subsystem: Purine metabolism